Peptidoglycan biosynthesis in Streptococcus mutans UA159
Subsystem of 210007.7 (emmamglass/PATHGENN), a genome-scale metabolic model of Streptococcus mutans UA159. It holds 7 reactions and 8 genes.
The model file names no subsystems; reactions are grouped by the subsystem or pathway that their identifiers have in BiGG, VMH, KEGG or MetaCyc, so a group may be only a fragment of its pathway.
Gene identifiers with a prefix, such as psed:DM292_00360, appear to be sequence matches in KEGG and can belong to other species.

- Bactoprenyl diphosphate + H2O => Undecaprenylphosphate + Phosphate + 2 H+ in the cytosol. Undecaprenyl-diphosphate phosphohydrolase (EC 3.6.1.27), encoded by psed:DM292_00360 or smu:SMU_244 or smu:SMU_1702c.
- UDPMurAc(oyl-L-Ala-D-gamma-Glu-L-Lys-D-Ala-D-Ala) + Undecaprenylphosphate <=> MurAc(oyl-L-Ala-D-gamma-Glu-L-Lys-D-Ala-D-Ala)-diphospho- undecaprenol + UMP in the cytosol. Udpmurac(Oyl-L-Ala-D-Gamma-Glu-L-Lys-D-Ala-D-Ala):Undecaprenyl-Phosphate Phospho-N-Acetylmuramoyl-Pentapeptide-Transferase (EC 2.7.8.13), encoded by smu:SMU_456.
- UDP-N-acetylmuramoyl-L-alanyl-D-glutamyl-6-carboxy-L-lysyl-D-alanyl- D-alanine + Undecaprenylphosphate <=> Undecaprenyl-diphospho-N-acetylmuramoyl-L-alanyl-D-glutamyl-meso-2-6-diaminopimeloyl-D-alanyl-D-alanine + UMP in the cytosol. Udp-N-Acetylmuramoyl-L-Alanyl-Gamma-D-Glutamyl-Meso-2,6-Diaminopimeloyl-D-Alanyl-D-Alanine:Undecaprenyl-Phosphate Phospho-N-Acetylmuramoyl-Pentapeptide-Transferase (EC 2.7.8.13), encoded by smu:SMU_456.
- Undecaprenyl-diphospho-N-acetylmuramoyl-L-alanyl-D-glutamyl-meso-2-6-diaminopimeloyl-D-alanyl-D-alanine + UDP-N-acetylglucosamine <=> Undecaprenyl-diphospho-N-acetylmuramoyl--N-acetylglucosamine-L-ala-D-glu-meso-2-6-diaminopimeloyl-D-ala-D-ala + UDP in the cytosol. Udp-N-Acetyl-D-Glucosamine:Undecaprenyl-Diphospho-N-Acetylmuramoyl-L-Alanyl-Gamma-D-Glutamyl-Meso-2,6-Diaminopimeloyl-D-Alanyl-D-Alanine 4-Beta-N-Acetylglucosaminlytransferase (EC 2.4.1.227), encoded by smu:SMU_549.
- UDP-N-acetylglucosamine + MurAc(oyl-L-Ala-D-gamma-Glu-L-Lys-D-Ala-D-Ala)-diphospho- undecaprenol <=> Undecaprenyl-diphospho-N-acetylmuramoyl-(N-acetylglucosamine)-L-alanyl-gamma-D-glutamyl-L-lysyl-D-alanyl-D-alanine + UDP in the cytosol. Udp-N-Acetyl-D-Glucosamine:N-Acetyl-Alpha-D-Muramyl(Oyl-L-Ala-Gamma-D-Glu-L-Lys-D-Ala-D-Ala)-Diphosphoundecaprenol 4-Beta-N-Acetylglucosaminlytransferase (EC 2.4.1.227), encoded by smu:SMU_549.
- ATP + L-Lysine + UDP-N-acetylmuramoyl-L-alanyl-D-glutamate => UDP-N-acetylmuramoyl-L-alanyl-D-glutamyl-L-lysine + ADP + Phosphate + H+ in the cytosol. Udp-N-Acetylmuramoyl-L-Alanyl-D-Glutamate:L-Lysine Gamma-Ligase (Adp-Forming) (EC 6.3.2.7), encoded by smu:SMU_1677.
- UDP-N-acetylmuramoyl-L-alanyl-D-glutamyl-L-lysine + ATP + Ala-Ala <=> UDP-N-acetylmuramoyl-L-alanyl-D-glutamyl-L-lysyl-D-alanyl-D-alanine + ADP + Phosphate + H+ in the cytosol. Udp-N-Acetylmuramoyl-L-Alanyl-D-Glutamyl-L-Lysine:Alanyl-D-Alanine Ligase (Adp-Forming) (EC 6.3.2.10), encoded by slac:SKTS_14590 or smu:SMU_603.

Genes: psed:DM292_00360, smu:SMU_244, smu:SMU_1702c, smu:SMU_456, slac:SKTS_14590, smu:SMU_603, smu:SMU_1677, smu:SMU_549